One subsystem of BiGGr 562_30350, a genome-scale metabolic model of Escherichia coli (genome 562.30350): 19 reactions and 18 genes.
The model file names no subsystems; reactions are grouped by the subsystem or pathway that their identifiers have in BiGG, VMH, KEGG or MetaCyc, so a group may be only a fragment of its pathway.

1. homoserine O-succinyltransferase, EC 2.3.1.46
   L-homoserine + succinyl-CoA(5-) -> coenzyme A(4-) + O-succinyl-L-homoserinate(1-)  (cytosol)
   Genes: FIEJCOKB_04478

2. L-amino acid N-acyltransferase
   acetyl-CoA(4-) + L-methionine <-> N-acetyl-L-methionine(1-) + coenzyme A(4-) + hydron  (cytosol)
   Genes: FIEJCOKB_02383

3. 3-hydroxy-2,4-pentadione 5-phosphate thiolase
   3-hydroxy-5-phosphonooxypentane-2,4-dione + coenzyme A(4-) -> acetyl-CoA(4-) + glycerone phosphate(2-)  (cytosol)
   Genes: GAP

4. O-succinylhomoserine lyase (L-cysteine), EC 2.5.1.48
   L-cysteine zwitterion + O-succinyl-L-homoserinate(1-) -> L-cystathionine + hydron + succinate(2-)  (cytosol)
   Genes: FIEJCOKB_04555

5. cystathionine b-lyase, EC 4.4.1.8
   L-cystathionine + water -> L-homocysteine zwitterion + ammonium + pyruvate  (cytosol)
   Genes: FIEJCOKB_00713 or FIEJCOKB_02268

6. homocysteine S-methyltransferase, EC 2.1.1, 2.1.1.10
   (S)-S-adenosyl-L-methionine + L-homocysteine zwitterion -> S-adenosyl-L-homocysteine zwitterion + hydron + L-methionine  (cytosol)
   Genes: FIEJCOKB_04891

7. S-adenosylhomocysteine nucleosidase, EC 3.2.2.9
   S-adenosyl-L-homocysteine zwitterion + water -> adenine + S-(5-deoxy-D-ribos-5-yl)-L-homocysteine  (cytosol)
   Genes: FIEJCOKB_03817

8. S-ribosylhomocysteine cleavage enzyme, EC 4.4.1.21
   S-(5-deoxy-D-ribos-5-yl)-L-homocysteine -> (S)-4,5-dihydroxypentane-2,3-dione + L-homocysteine zwitterion  (cytosol)
   Genes: FIEJCOKB_01161

9. 4,5-dihydroxy-2,3-pentanedione cyclization (spontaneous)
   (S)-4,5-dihydroxypentane-2,3-dione -> (2R,4S)-2-methyl-2,4-dihydroxydihydrofuran-3-one  (cytosol)
   Genes: none (spontaneous)

10. (2R,4S)-2-methyl-2,3,3,4-tetrahydroxytetrahydrofuran synthesis (spontaneous)
   water + (2R,4S)-2-methyl-2,4-dihydroxydihydrofuran-3-one -> (2R,4S)-2-methyltetrahydrofuran-2,3,3,4-tetrol  (cytosol)
   Genes: none (spontaneous)

11. autoinducer-2 kinase
   ATP(4-) + (S)-4,5-dihydroxypentane-2,3-dione -> ADP(3-) + (2S)-2-hydroxy-3,4-diketopentyl phosphate(2-) + hydron  (cytosol)
   Genes: GAP

12. Phospho-AI-2 isomerase
   (2S)-2-hydroxy-3,4-diketopentyl phosphate(2-) -> 3-hydroxy-5-phosphonooxypentane-2,4-dione  (cytosol)
   Genes: GAP

13. Methionine synthase
   5-Methyltetrahydrofolate + L-homocysteine zwitterion -> hydron + L-methionine + (6S)-5,6,7,8-tetrahydrofolate(2-)  (cytosol)
   Genes: FIEJCOKB_04473 or FIEJCOKB_04682

14. methionine adenosyltransferase, EC 2.5.1.6
   ATP(4-) + water + L-methionine -> (S)-S-adenosyl-L-methionine + hydrogenphosphate + diphosphate(3-)  (cytosol)
   Genes: FIEJCOKB_00886

15. methionine oxidation (spontaneous)
   hydrogen peroxide + L-methionine -> water + L-methionine (S)-S-oxide  (cytosol)
   Genes: none (spontaneous)

16. L-methionine-S-oxide reductase
   Reduced thioredoxin + L-methionine (S)-S-oxide -> Oxidized thioredoxin + water + L-methionine  (cytosol)
   Genes: (FIEJCOKB_01245 and FIEJCOKB_04225) or (FIEJCOKB_04733 and FIEJCOKB_04225) or (FIEJCOKB_00158 and FIEJCOKB_01245) or (FIEJCOKB_00158 and FIEJCOKB_04733)

17. methionine oxidation 2 (spontaneous)
   hydrogen peroxide + L-methionine -> water + L-methionine (R)-S-oxide  (cytosol)
   Genes: none (spontaneous)

18. L-methionine-R-sulfoxide reductase
   Reduced thioredoxin + L-methionine (R)-S-oxide -> Oxidized thioredoxin + water + L-methionine  (cytosol)
   Genes: (FIEJCOKB_01245 and FIEJCOKB_02111) or (FIEJCOKB_04733 and FIEJCOKB_02111) or (FIEJCOKB_02064 and FIEJCOKB_04733) or (FIEJCOKB_02064 and FIEJCOKB_01245)

19. Homocysteine Methyltransferase, EC 2.1.1.10
   L-homocysteine zwitterion + S-methyl-L-methionine -> hydron + 2 L-methionine  (cytosol)
   Genes: FIEJCOKB_04891

Subsystem: Methionine Metabolism